AGORA2 Mycobacterium abscessus 3A 0122 R: Beta-alanine metabolism
Organism: Mycobacterium abscessus 3A 0122 R
5 reactions and 12 genes.
Reactions are grouped by the subsystem they have in other AGORA2 strains.

1. Aminobutyraldehyde Dehydrogenase, EC 1.2.1.-, 1.2.1.19, 1.2.1.3
   4-Aminobutanal + H2O + NAD+ => 4-Aminobutanoate + 2 H+ + NADH  (cytoplasm)
   Genes: HJ87_RS01550 or HJ87_RS19340 or HJ87_RS20055 or HJ87_RS10815 or HJ87_RS20770 or HJ87_RS03840 or HJ87_RS11375 or HJ87_RS02135 or HJ87_RS03505 or HJ87_RS20800

2. 4-Aminobutyraldehyde:nad[c]+ oxidoreductase, EC 1.2.1.3
   4-Aminobutanal + H2O + NADP+ <=> 4-Aminobutanoate + 2 H+ + NADPH  (cytoplasm)
   Genes: HJ87_RS02135 or HJ87_RS11375 or HJ87_RS03840 or HJ87_RS20770 or HJ87_RS20055 or HJ87_RS19340 or HJ87_RS01550 or HJ87_RS10815

3. Aspartate 1-Decarboxylase, EC 4.1.1.11, 4.1.1.15
   L-aspartate + H+ => beta-alanine + CO2  (cytoplasm)
   Genes: 1001715.3.631.peg

4. B-alanine-pyruvate aminotransferase, EC 2.6.1.18
   beta-alanine + Pyruvate <=> L-alanine + 3-oxopropanoate  (cytoplasm)
   Genes: HJ87_RS08730

5. Beta-Aminopropion Aldehyde:NAD+ Oxidoreductase
   beta-Aminopropion aldehyde + H2O + NAD+ => beta-alanine + 2 H+ + NADH  (cytoplasm)
   Genes: HJ87_RS11375 or HJ87_RS02135 or HJ87_RS20770 or HJ87_RS03840 or HJ87_RS01550 or HJ87_RS19340 or HJ87_RS20055 or HJ87_RS10815

Genes: HJ87_RS01550, HJ87_RS19340, HJ87_RS20055, HJ87_RS10815, HJ87_RS20770, HJ87_RS03840, HJ87_RS11375, HJ87_RS02135, HJ87_RS03505, HJ87_RS20800, HJ87_RS08730, 1001715.3.631.peg